2702.166 (emmamglass/bacterialvaginosis_interactions): Selenocompound metabolism
Organism: Gardnerella vaginalis
4 reactions and 13 genes.
The model file names no subsystems; reactions are grouped by the subsystem or pathway that their identifiers have in BiGG, VMH, KEGG or MetaCyc, so a group may be only a fragment of its pathway.
Gene identifiers with a prefix, such as daa:AKL17_2636, appear to be sequence matches in KEGG and can belong to other species.

1. 5-methyltetrahydropteroyltri-L-glutamate:L-selenohomocysteine Se-methyltransferase, EC 2.1.1.13, 2.1.1.14
   5-Methyltetrahydropteroyltri-L-glutamate + Selenohomocysteine <=> Tetrahydropteroyltri-L-glutamate + Selenomethionine  (cytosol)
   Genes: daa:AKL17_2636 or gvh:HMPREF9231_0819

2. Hydrogen selenide:NADP+ oxidoreductase, EC 1.8.1.-, 1.8.1.9
   Selenite + 3 NADPH + 4 H+ <=> Selenide + 3 H2O + 3 NADP  (cytosol)
   Genes: gvg:HMPREF0421_20118 or tsm:ASU32_13775 or psyh:D0S48_18060 or fmo:C4N19_05435 or cmr:Cycma_1744

3. methaneselenol:NADP+ oxidoreductase, EC 1.8.1.9
   Methylselenic acid + 2 NADPH + 3 H+ <=> Methaneselenol + 2 H2O + 2 NADP  (cytosol)
   Genes: gvg:HMPREF0421_20118 or tsm:ASU32_13775 or psyh:D0S48_18060 or fmo:C4N19_05435 or cmr:Cycma_1744

4. ATP:selenate adenylyltransferase, EC 2.7.7.4
   Selenate + ATP <=> PPi + Adenylylselenate  (cytosol)
   Genes: abq:ABAZ39_06030 or azt:TSH58p_03810 or rpd:RPD_1153 or gak:X907_0578 or pmob:HG718_01310 or rpe:RPE_1761